One subsystem of iCbes, Genome-scale metabolic model of Cladicellulosiruptor bescii (zhanglab/GEM-iCbes), a genome-scale metabolic model of an organism or community that the file does not name: 9 reactions and 9 genes.

reaction | equation | compartment | EC | gene rule | PMID
L-Aspartate:2-oxoglutarate aminotransferase | 2-Oxoglutarate + L-Aspartate <=> L-Glutamate + Oxaloacetate | cytosol | 2.6.1.1 | Athe_1414 and Athe_1128 | -
L-Glutamate:ammonia ligase (ADP-forming) | ATP + Ammonia + L-Glutamate => ADP + Orthophosphate + L-Glutamine | cytosol | 6.3.1.2 | Athe_0643 | -
ornithine transacetylase | L-Glutamate + N-Acetylornithine <=> L-Ornithine + N-Acetyl-L-glutamate | cytosol | 2.3.1.35 | - | -
Carbamoyl-phosphate:L-ornithine carbamoyltransferase | L-Ornithine + Carbamoyl phosphate <=> Orthophosphate + H+ + L-Citrulline | cytosol | 2.1.3.3 | Athe_1542 | -
L-Citrulline:L-aspartate ligase (AMP-forming) | ATP + L-Aspartate + L-Citrulline <=> Diphosphate + AMP + H+ + N-(L-Arginino)succinate | cytosol | 6.3.4.5 | Athe_1249 | -
2-(Nomega-L-arginino)succinate arginine-lyase (fumarate-forming) | N-(L-Arginino)succinate <=> L-Arginine + Fumarate | cytosol | 4.3.2.1 | Athe_1248 | -
ATP:N-acetyl-L-glutamate 5-phosphotransferase | ATP + N-Acetyl-L-glutamate <=> ADP + N-Acetyl-L-glutamate 5-phosphate | cytosol | 2.7.2.8 | Athe_1078 | -
N-acetyl-L-glutamate-5-semialdehyde:NADP+ 5-oxidoreductase (phosphrylating) | NADP+ + Orthophosphate + N-Acetyl-L-glutamate 5-semialdehyde <=> NADPH + H+ + N-Acetyl-L-glutamate 5-phosphate | cytosol | 1.2.1.38 | Athe_1079 | -
N2-Acetyl-L-ornithine:2-oxoglutarate aminotransferase | 2-Oxoglutarate + N-Acetylornithine <=> L-Glutamate + N-Acetyl-L-glutamate 5-semialdehyde | cytosol | 2.6.1.11 | Athe_1837 | -

Subsystem: "Arginine biosynthesis"